One subsystem of AGORA2 Escherichia coli KTE79, a genome-scale metabolic model of Escherichia coli KTE79, version 2.01: 31 reactions and 45 genes.

- 5-Dehydro-D-gluconate + proton + Nicotinamide adenine dinucleotide phosphate - reduced <-> D-gluconate + Nicotinamide adenine dinucleotide phosphate in the cytosol. 5-dehydro-D-gluconate reductase (EC 1.1.1.69), no gene assigned.
- D-gluconate -> 2-Dehydro-3-deoxy-D-gluconate + Water in the cytosol. Gluconate dehydratase (EC 4.2.1.39), encoded by WP_001273738.1.
- ATP + D-gluconate -> 6-Phospho-D-gluconate + ADP + proton in the cytosol. gluconokinase (EC 2.7.1.12), encoded by (A1UU_RS17800 or WP_000108319.1) or (WP_000108319.1 or A1UU_RS17800).
- 6-Phospho-D-gluconate -> 2-Dehydro-3-deoxy-D-gluconate 6-phosphate + Water in the cytosol. 6-phosphogluconate dehydratase (EC 4.2.1.12), encoded by 1182686.3.3870_2.peg.
- 2-Dehydro-3-deoxy-D-gluconate 6-phosphate -> Glyceraldehyde 3-phosphate + Pyruvate in the cytosol. 2-dehydro-3-deoxy-phosphogluconate aldolase (EC 4.1.2.14), no gene assigned.
- 2-deoxy-D-ribose 5-phosphate(2-) <-> Acetaldehyde + Glyceraldehyde 3-phosphate in the cytosol. 2-Deoxy-D-ribose-5-phosphate acetaldehyde-lyase (EC 4.1.2.4), encoded by A1UU_RS12740.
- Glyceraldehyde 3-phosphate + Sedoheptulose 7-phosphate <-> D-Erythrose 4-phosphate + D-Fructose 6-phosphate in the cytosol. Transaldolase (EC 2.2.1.2), encoded by 1182686.3.1464_41.peg or 1182686.3.1978_41.peg or 1182686.3.4489_41.peg.
- Sedoheptulose 1,7-bisphosphate <-> Dihydroxyacetone phosphate + D-Erythrose 4-phosphate in the cytosol. Sedoheptulose 1,7-bisphosphate D-glyceraldehyde-3-phosphate-lyase (EC 4.1.2.13), encoded by A1UU_RS20505 or A1UU_RS02470 or WP_000440775.1.
- D-Erythrose 4-phosphate + D-xylulose 5-phosphate(2-) <-> D-Fructose 6-phosphate + Glyceraldehyde 3-phosphate in the cytosol. Transketolase (EC 2.2.1.1), encoded by 1182686.3.327_42.peg or 1182686.3.4490_42.peg.
- proton + Thiamine diphosphate + D-xylulose 5-phosphate(2-) <-> alpha,beta-Dihydroxyethyl-ThDP + Glyceraldehyde 3-phosphate in the cytosol. D-xylulose-5-phosphate:thiamin diphosphate glycolaldehydetransferase, encoded by WP_000006815.1.
- alpha-D-Ribose 5-phosphate + D-xylulose 5-phosphate(2-) <-> Glyceraldehyde 3-phosphate + Sedoheptulose 7-phosphate in the cytosol. Transketolase (EC 2.2.1.1), encoded by 1182686.3.327_42.peg or 1182686.3.4490_42.peg.
- ATP + Sedoheptulose 7-phosphate -> ADP + proton + Sedoheptulose 1,7-bisphosphate in the cytosol. ATPSedoheptulose 7-phosphate 1-phosphotransferase (EC 2.7.1.11), encoded by A1UU_RS15175.
- 6-Phospho-D-gluconate + Nicotinamide adenine dinucleotide phosphate -> Carbon dioxide + Nicotinamide adenine dinucleotide phosphate - reduced + D-ribulose 5-phosphate(2-) in the cytosol. Phosphogluconate Dehydrogenase (EC 1.1.1.351, 1.1.1.44), encoded by 1182686.3.4059_18.peg.
- D-ribulose 5-phosphate(2-) <-> D-xylulose 5-phosphate(2-) in the cytosol. Ribulose 5-Phosphate 3-Epimerase (EC 5.1.3.1), encoded by (A1UU_RS18085 or WP_000816280.1) or (A1UU_RS02730 or WP_001100801.1).
- alpha-D-Ribose 5-phosphate <-> D-ribulose 5-phosphate(2-) in the cytosol. Ribose-5-Phosphate Isomerase (EC 5.3.1.6), encoded by 1182686.3.1607_40.peg.
- ATP + 2-deoxy-D-ribose -> 2-deoxy-D-ribose 5-phosphate(2-) + ADP + proton in the cytosol. Deoxyribokinase (EC 2.7.1.15), encoded by WP_001590957.1 or WP_001590929.1 or WP_000350265.1_A or A1UU_RS07615 or A1UU_RS15980 or A1UU_RS20220 or WP_000350265.1_B.
- 2-Deoxy-D-ribose 1-phosphate <-> 2-deoxy-D-ribose 5-phosphate(2-) in the cytosol. 2-Deoxy-D-Ribose 1-Phosphate 1, 5-Phosphomutase Ec:5.4.2.7, encoded by (WP_000816471.1 or WP_000090641.1 or A1UU_RS12730) or A1UU_RS14030.
- D-Glucose 6-phosphate + Nicotinamide adenine dinucleotide phosphate -> 6-phospho-D-glucono-1,5-lactone + proton + Nicotinamide adenine dinucleotide phosphate - reduced in the cytosol. glucose 6-phosphate dehydrogenase, encoded by A1UU_RS03685 or WP_000301727.1.
- 6-phospho-D-glucono-1,5-lactone + Water -> 6-Phospho-D-gluconate + proton in the cytosol. 6-Phosphogluconolactonase (EC 3.1.1.31), encoded by 1182686.3.2750_32.peg.
- D-glucose [periplasm] + Water [periplasm] + Ubiquinone-8 [cytosol] -> D-gluconate [periplasm] + proton [periplasm] + Ubiquinol-8 [cytosol]. Glucose dehydrogenase (ubiquinone-8 as acceptor), periplasmatic, no gene assigned.
- D-glucose + Ubiquinone-8 -> Gluconolactone + Ubiquinol-8 in the cytosol. D-glucose:ubiquinone oxidoreductase, encoded by WP_001589686.1.
- beta D-glucose + Menaquinone 8 <-> Gluconolactone + Menaquinol 8 in the cytosol. beta-D-Glucose:quinone 1-oxoreductase (menaquinone), encoded by 1182686.3.2098_17.peg.
- beta D-glucose + Ubiquinone-8 -> Gluconolactone + Ubiquinol-8 in the cytosol. beta-D-Glucose:quinone 1-oxoreductase (ubiquinone), irreversible, encoded by 1182686.3.2098_17.peg.
- Sedoheptulose + ATP <-> Sedoheptulose 1-phosphate + ADP + proton in the cytosol. ATP:Sedoheptulose 1-Phosphotransferase (EC 2.7.1.3), encoded by A1UU_RS14880.
- 5-Dehydro-D-gluconate + proton + Nicotinamide adenine dinucleotide - reduced <-> L-Idonate + Nicotinamide adenine dinucleotide in the cytosol. L-idonate 5-dehydrogenase (EC 1.1.1.264), no gene assigned.
- alpha-D-Ribose 1-phosphate <-> alpha-D-Ribose 5-phosphate in the cytosol. Phosphopentomutase (EC 5.4.2.-, 5.4.2.2, 5.4.2.7), encoded by (WP_000816471.1 or WP_000090641.1 or A1UU_RS12730) or A1UU_RS14030.
- ATP + alpha-D-Ribose 5-phosphate <-> AMP + proton + 5-Phospho-alpha-D-ribose 1-diphosphate in the cytosol. Phosphoribosylpyrophosphate Synthetase (EC 2.7.6.1), encoded by WP_001298109.1 or A1UU_RS06625.
- ATP + D-ribose -> ADP + proton + alpha-D-Ribose 5-phosphate in the cytosol. Ribokinase (EC 2.7.1.15), encoded by WP_000350265.1_B or A1UU_RS20220 or WP_001590929.1 or WP_001590957.1 or WP_000350265.1_A or A1UU_RS07615 or A1UU_RS15980.
- ATP + D-ribulose -> ADP + proton + D-ribulose 5-phosphate(2-) in the cytosol. D-Ribulokinase (EC 2.7.1.47), encoded by (WP_001589676.1 or A1UU_RS12315) or (A1UU_RS02435 or WP_001590327.1).
- ATP + L-Ribulose -> ADP + proton + L-Ribulose 5-phosphate in the cytosol. L-ribulokinase (L-ribulose) (EC 2.7.1.16), encoded by WP_001589676.1 or A1UU_RS12315.
- ATP + D-xylulose -> ADP + proton + D-xylulose 5-phosphate(2-) in the cytosol. Xylulokinase (EC 2.7.1.17), encoded by A1UU_RS17095.

Genes: WP_001590957.1, WP_001590929.1, WP_000350265.1_A, A1UU_RS07615, A1UU_RS15980, A1UU_RS20220, WP_000350265.1_B, A1UU_RS12740, 1182686.3.3870_2.peg, A1UU_RS20505, A1UU_RS02470, WP_000440775.1, A1UU_RS03685, WP_000301727.1, WP_001273738.1, WP_001589686.1, 1182686.3.4059_18.peg, A1UU_RS17800, WP_000108319.1, 1182686.3.2098_17.peg, A1UU_RS14880, A1UU_RS15175, 1182686.3.2750_32.peg, WP_000816471.1, WP_000090641.1, A1UU_RS12730, A1UU_RS14030, WP_001298109.1, A1UU_RS06625, WP_001589676.1, A1UU_RS12315, A1UU_RS02435, WP_001590327.1, A1UU_RS18085, WP_000816280.1, A1UU_RS02730, WP_001100801.1, 1182686.3.1607_40.peg, 1182686.3.1464_41.peg, 1182686.3.1978_41.peg, 1182686.3.4489_41.peg, WP_000006815.1, 1182686.3.327_42.peg, 1182686.3.4490_42.peg, A1UU_RS17095

Subsystem: Pentose phosphate pathway